Lu2021-Genome scale metabolic models for yeast species of clade Pichiaceae (rpazuki/Organisms-Of-Interest): Lysine biosynthesis
Organism: an organism or community that the file does not name
16 reactions and 14 genes.

1. aspartate kinase (r_0215), EC 2.7.2.4
   ATP + L-aspartate => 4-phospho-L-aspartate + ADP  (cytoplasm)
   Genes: YER052C [Komagataella_pastoris@Seq_3079]
   Evidence: PMID 9315655

2. aspartate-semialdehyde dehydrogenase (r_0219), EC 1.2.1.11
   4-phospho-L-aspartate + H+ + NADPH => L-aspartate 4-semialdehyde + NADP(+) + phosphate  (cytoplasm)
   Genes: YDR158W [Komagataella_pastoris@Seq_3072]
   Evidence: PMID 2570346

3. homoserine dehydrogenase (NADH) (r_0546), EC 1.1.1.3
   H+ + L-aspartate 4-semialdehyde + NADH => L-homoserine + NAD  (cytoplasm)
   Genes: YJR139C [Komagataella_pastoris@Seq_668]
   Evidence: PMID 8500624, 11341914

4. homoserine dehydrogenase (NADP) (r_0547), EC 1.1.1.3
   H+ + L-aspartate 4-semialdehyde + NADPH => L-homoserine + NADP(+)  (cytoplasm)
   Genes: YJR139C [Komagataella_pastoris@Seq_668]
   Evidence: PMID 8500624

5. homocitrate synthase (r_0543), EC 2.3.3.14
   2-oxoglutarate + acetyl-CoA + H2O => CoA + H+ + homocitrate  (nucleus)
   Genes: YDL131W [Komagataella_pastoris@Seq_1916] or YDL131W [Komagataella_pastoris@Seq_4442]

6. homocitrate synthase (r_1838), EC 2.3.3.14
   2-oxoglutarate + acetyl-CoA + H2O => CoA + H+ + homocitrate  (mitochondrion)
   Genes: YDL131W [Komagataella_pastoris@Seq_1916] or YDL131W [Komagataella_pastoris@Seq_4442]

7. 2-methylcitrate dehydratase (r_0027), EC 4.2.1.36
   homocitrate <=> but-1-ene-1,2,4-tricarboxylic acid + H2O  (mitochondrion)
   Genes: YDR234W [Komagataella_pastoris@Seq_2259]
   Evidence: PMID 5908136

8. homoacontinate hydratase (r_0542), EC 4.2.1.36
   but-1-ene-1,2,4-tricarboxylic acid + H2O <=> homoisocitrate  (mitochondrion)
   Genes: YDR234W [Komagataella_pastoris@Seq_2259] or YJL200C [Komagataella_pastoris@Seq_3008] or YJL200C [Komagataella_pastoris@Seq_3696]
   Evidence: PMID 2507177

9. homoisocitrate dehydrogenase (r_0545), EC 1.1.1.87
   homoisocitrate + NAD => 2-oxoadipic acid + CO2 + H+ + NADH  (mitochondrion)
   Genes: YIL094C [Komagataella_pastoris@Seq_3217]
   Evidence: PMID 10714900

10. 2-aminoadipate transaminase (r_0018), EC 2.6.1.39, 2.6.1.57, 2.6.1.7
   2-oxoadipic acid + L-glutamate <=> 2-oxoglutarate + L-2-aminoadipate  (cytoplasm)
   Genes: YER152C [Komagataella_pastoris@Seq_327] or YGL202W [Komagataella_pastoris@Seq_839] or YJL060W [Komagataella_pastoris@Seq_179]
   Evidence: PMID 10714900, 19342587

11. phenylalanine transaminase (r_0851), EC 2.6.1.39, 2.6.1.57
   2-oxoglutarate + L-phenylalanine <=> keto-phenylpyruvate + L-glutamate  (cytoplasm)
   Genes: YGL202W [Komagataella_pastoris@Seq_839]
   Evidence: PMID 9491082, 9491083

12. saccharopine dehydrogenase (NADP, L-glutamate forming) (r_0989), EC 1.5.1.10
   H+ + L-allysine + L-glutamate + NADPH => H2O + L-saccharopine + NADP(+)  (cytoplasm)
   Genes: YNR050C [Komagataella_pastoris@Seq_1369]
   Evidence: PMID 3123231

13. saccharopine dehydrogenase (NAD, L-lysine forming) (r_0988), EC 1.5.1.7
   H2O + L-saccharopine + NAD => 2-oxoglutarate + H+ + L-lysine + NADH  (cytoplasm)
   Genes: YIR034C [Komagataella_pastoris@Seq_558]
   Evidence: PMID 3928261

14. tryptophan transaminase (r_1056), EC 2.6.1.39, 2.6.1.57
   2-oxoglutarate + L-tryptophan => indole-3-pyruvate + L-glutamate  (cytoplasm)
   Genes: YGL202W [Komagataella_pastoris@Seq_839]
   Evidence: PMID 9491082, 9491083

15. tyrosine transaminase (r_1063), EC 2.6.1.39, 2.6.1.57
   3-(4-hydroxyphenyl)pyruvate + L-glutamate <=> 2-oxoglutarate + L-tyrosine  (cytoplasm)
   Genes: YGL202W [Komagataella_pastoris@Seq_839]
   Evidence: PMID 9491082, 9491083

16. L-aminoadipate-semialdehyde dehydrogenase (NADPH) (r_0678), EC 1.2.1.31, 1.2.1.95, 2.7.8.7
   ATP + H+ + L-2-aminoadipate + NADPH => AMP + diphosphate + L-allysine + NADP(+)  (cytoplasm)
   Genes: YBR115C [Komagataella_pastoris@Seq_953] and YGL154C [Komagataella_pastoris@Seq_3092]
   Evidence: PMID 3928261

Genes: YER152C, YGL202W, YJL060W, YDR234W, YER052C, YDR158W, YJL200C, YDL131W, YIL094C, YJR139C, YBR115C, YGL154C, YIR034C, YNR050C